AGORA2 Escherichia coli DEC1C: Transport, periplasmatic (part 2 of 6)
Organism: Escherichia coli DEC1C
1137 reactions.

reaction | equation | compartment | EC | gene rule | PMID
ALAGLNtex: L-alanyl-L-glutamine diffusion extracellular to periplasm | L-alanyl-L-glutamine [extracellular space] <-> L-alanyl-L-glutamine [periplasm] | several | - | - | -
ALAGLNabcpp: L-alanyl-L-glutamine transport via ABC system, periplasmatic | L-alanyl-L-glutamine [periplasm] + ATP [cytosol] + H2O [cytosol] -> ADP [cytosol] + L-alanyl-L-glutamine [cytosol] + H+ [cytosol] + phosphate [cytosol] | several | - | - | -
ALAGLUtex: L-alanyl-L-glutamate diffusion extracellular to periplasm | L-alanyl-L-glutamate [extracellular space] <-> L-alanyl-L-glutamate [periplasm] | several | - | - | -
ALAGLUabcpp: L-alanyl-L-glutamate transport via ABC system, periplasmatic | L-alanyl-L-glutamate [periplasm] + ATP [cytosol] + H2O [cytosol] -> ADP [cytosol] + L-alanyl-L-glutamate [cytosol] + H+ [cytosol] + phosphate [cytosol] | several | - | - | -
ALAGLYtex: L-alanylglycine diffusion extracellular to periplasm | L-alanylglycine [extracellular space] <-> L-alanylglycine [periplasm] | several | - | - | -
ALAGLYabcpp: L-alanylglycine transport via ABC system, periplasmatic | L-alanylglycine [periplasm] + ATP [cytosol] + H2O [cytosol] -> ADP [cytosol] + L-alanylglycine [cytosol] + H+ [cytosol] + phosphate [cytosol] | several | - | - | -
ALAHIStex: L-alanyl-L-histidine diffusion extracellular to periplasm | L-alanyl-L-histidine [extracellular space] <-> L-alanyl-L-histidine [periplasm] | several | - | - | -
ALAHISabcpp: L-alanyl-L-histidine transport via ABC system, periplasmatic | L-alanyl-L-histidine [periplasm] + ATP [cytosol] + H2O [cytosol] -> ADP [cytosol] + L-alanyl-L-histidine [cytosol] + H+ [cytosol] + phosphate [cytosol] | several | - | - | -
ALALEUtex: L-alanyl-L-leucine diffusion extracellular to periplasm | L-alanyl-L-leucine [extracellular space] <-> L-alanyl-L-leucine [periplasm] | several | - | - | -
ALALEUabcpp: L-alanyl-L-leucine transport via ABC system, periplasmatic | L-alanyl-L-leucine [periplasm] + ATP [cytosol] + H2O [cytosol] -> ADP [cytosol] + L-alanyl-L-leucine [cytosol] + H+ [cytosol] + phosphate [cytosol] | several | - | - | -
ALATHRtex: L-alanyl-L-threonine diffusion extracellular to periplasm | L-alanyl-L-threonine [extracellular space] <-> L-alanyl-L-threonine [periplasm] | several | - | - | -
ALATHRabcpp: L-alanyl-L-threonine transport via ABC system, periplasmatic | L-alanyl-L-threonine [periplasm] + ATP [cytosol] + H2O [cytosol] -> ADP [cytosol] + L-alanyl-L-threonine [cytosol] + H+ [cytosol] + phosphate [cytosol] | several | - | - | -
ALA_Dtex: D-alanine diffusion extracellular to periplasm | D-alanine [extracellular space] <-> D-alanine [periplasm] | several | - | - | -
DALAt2rpp: D-Alanine Transport via Proton Symport, periplasmatic | D-alanine [periplasm] + H+ [periplasm] <-> D-alanine [cytosol] + H+ [cytosol] | several | - | - | -
ALA_Ltex: L-alanine diffusion extracellular to periplasm | L-alanine [extracellular space] <-> L-alanine [periplasm] | several | - | - | -
ALAPAT4tepp: Transport of Alanine via Pat4, periplasmatic | L-alanine [periplasm] <-> L-alanine [cytosol] | several | - | - | -
ALAt2pp: L-alanine transport in via proton symport, periplasmatic | L-alanine [periplasm] + H+ [periplasm] -> L-alanine [cytosol] + H+ [cytosol] | several | - | - | -
ALLTNtex: Allantoin diffusion extracellular to periplasm | Allantoin [extracellular space] <-> Allantoin [periplasm] | several | - | - | -
ALLTNt2rpp: Allatoin transport in via proton symport, periplasmatic | Allantoin [periplasm] + H+ [periplasm] <-> Allantoin [cytosol] + H+ [cytosol] | several | - | - | -
ALPZ_4OH_GLCtex: 4-Hydroxyalprazolam Glucuronide diffusion extracellular to periplasm | 4-Hydroxyalprazolam Glucuronide [extracellular space] <-> 4-Hydroxyalprazolam Glucuronide [periplasm] | several | - | - | -
ALPZ_4OH_GLCt2pp: Glucuronate transport in via proton symport 4-Hydroxyalprazolam Glucuronide, periplasmatic | 4-Hydroxyalprazolam Glucuronide [periplasm] + H+ [periplasm] -> 4-Hydroxyalprazolam Glucuronide [cytosol] + H+ [cytosol] | several | - | - | -
ALPZ_4OHtepp: beta-glucuronidase reaction product export 4-Hydroxyalprazolam, periplasmatic | 4-Hydroxyalprazolam [cytosol] -> 4-Hydroxyalprazolam [periplasm] | several | - | - | -
ALPZ_4OHtex: 4-Hydroxyalprazolam diffusion extracellular to periplasm | 4-Hydroxyalprazolam [extracellular space] <-> 4-Hydroxyalprazolam [periplasm] | several | - | - | -
ALPZ_AOH_GLCtex: Alpha-Hydroxyalprazolam Glucuronide diffusion extracellular to periplasm | Alpha-Hydroxyalprazolam Glucuronide [extracellular space] <-> Alpha-Hydroxyalprazolam Glucuronide [periplasm] | several | - | - | -
ALPZ_AOH_GLCt2pp: Glucuronate transport in via proton symport Alpha-Hydroxyalprazolam Glucuronide, periplasmatic | Alpha-Hydroxyalprazolam Glucuronide [periplasm] + H+ [periplasm] -> Alpha-Hydroxyalprazolam Glucuronide [cytosol] + H+ [cytosol] | several | - | - | -
ALPZ_AOHtepp: beta-glucuronidase reaction product export Alpha-Hydroxyalprazolam, periplasmatic | Alpha-Hydroxyalprazolam [cytosol] -> Alpha-Hydroxyalprazolam [periplasm] | several | - | - | -
ALPZ_AOHtex: Alpha-Hydroxyalprazolam diffusion extracellular to periplasm | Alpha-Hydroxyalprazolam [extracellular space] <-> Alpha-Hydroxyalprazolam [periplasm] | several | - | - | -
AM14_GLCtex: Desmethylalfentanil Glucuronide (AM14 Glucuronide) diffusion extracellular to periplasm | Desmethylalfentanil Glucuronide (AM14 Glucuronide) [extracellular space] <-> Desmethylalfentanil Glucuronide (AM14 Glucuronide) [periplasm] | several | - | - | -
AM14_GLCt2pp: Glucuronate transport in via proton symport Desmethylalfentanil Glucuronide (AM14 Glucuronide), periplasmatic | Desmethylalfentanil Glucuronide (AM14 Glucuronide) [periplasm] + H+ [periplasm] -> Desmethylalfentanil Glucuronide (AM14 Glucuronide) [cytosol] + H+ [cytosol] | several | - | - | -
AM14tepp: beta-glucuronidase reaction product export Desmethylalfentanil (AM14), periplasmatic | Desmethylalfentanil (AM14) [cytosol] -> Desmethylalfentanil (AM14) [periplasm] | several | - | - | -
AM14tex: Desmethylalfentanil (AM14) diffusion extracellular to periplasm | Desmethylalfentanil (AM14) [extracellular space] <-> Desmethylalfentanil (AM14) [periplasm] | several | - | - | -
AM1CCStepp: beta-glucuronidase reaction product export AM1c (cyclosporine), periplasmatic | AM1c (cyclosporine) [cytosol] -> AM1c (cyclosporine) [periplasm] | several | - | - | -
AM1CCStex: AM1c (cyclosporine) diffusion extracellular to periplasm | AM1c (cyclosporine) [extracellular space] <-> AM1c (cyclosporine) [periplasm] | several | - | - | -
AM1CGLCtex: AM1c-glucuronide (cyclosporine) diffusion extracellular to periplasm | AM1c-glucuronide (cyclosporine) [extracellular space] <-> AM1c-glucuronide (cyclosporine) [periplasm] | several | - | - | -
AM1CGLCt2pp: Glucuronate transport in via proton symport AM1c-glucuronide (cyclosporine), periplasmatic | AM1c-glucuronide (cyclosporine) [periplasm] + H+ [periplasm] -> AM1c-glucuronide (cyclosporine) [cytosol] + H+ [cytosol] | several | - | - | -
AM5_GLCtex: N-(4-Hydroxyphenyl)Propanamide Glucuronide (AM5 Glucuronide) diffusion extracellular to periplasm | N-(4-Hydroxyphenyl)Propanamide Glucuronide (AM5 Glucuronide) [extracellular space] <-> N-(4-Hydroxyphenyl)Propanamide Glucuronide (AM5 Glucuronide) [periplasm] | several | - | - | -
AM5_GLCt2pp: Glucuronate transport in via proton symport N-(4-Hydroxyphenyl)Propanamide Glucuronide (AM5 Glucuronide), periplasmatic | N-(4-Hydroxyphenyl)Propanamide Glucuronide (AM5 Glucuronide) [periplasm] + H+ [periplasm] -> N-(4-Hydroxyphenyl)Propanamide Glucuronide (AM5 Glucuronide) [cytosol] + H+ [cytosol] | several | - | - | -
AM5tepp: beta-glucuronidase reaction product export N-(4-Hydroxyphenyl)Propanamide (AM5), periplasmatic | N-(4-Hydroxyphenyl)Propanamide (AM5) [cytosol] -> N-(4-Hydroxyphenyl)Propanamide (AM5) [periplasm] | several | - | - | -
AM5tex: N-(4-Hydroxyphenyl)Propanamide (AM5) diffusion extracellular to periplasm | N-(4-Hydroxyphenyl)Propanamide (AM5) [extracellular space] <-> N-(4-Hydroxyphenyl)Propanamide (AM5) [periplasm] | several | - | - | -
AM6_GLCtex: Desmethylnoralfentanil Glucuronide (AM6 Glucuronide) diffusion extracellular to periplasm | Desmethylnoralfentanil Glucuronide (AM6 Glucuronide) [extracellular space] <-> Desmethylnoralfentanil Glucuronide (AM6 Glucuronide) [periplasm] | several | - | - | -
AM6_GLCt2pp: Glucuronate transport in via proton symport Desmethylnoralfentanil Glucuronide (AM6 Glucuronide), periplasmatic | Desmethylnoralfentanil Glucuronide (AM6 Glucuronide) [periplasm] + H+ [periplasm] -> Desmethylnoralfentanil Glucuronide (AM6 Glucuronide) [cytosol] + H+ [cytosol] | several | - | - | -
AM6tepp: beta-glucuronidase reaction product export Desmethylnoralfentanil (AM6), periplasmatic | Desmethylnoralfentanil (AM6) [cytosol] -> Desmethylnoralfentanil (AM6) [periplasm] | several | - | - | -
AM6tex: Desmethylnoralfentanil (AM6) diffusion extracellular to periplasm | Desmethylnoralfentanil (AM6) [extracellular space] <-> Desmethylnoralfentanil (AM6) [periplasm] | several | - | - | -
AMIO_C_GLCtex: Carboxylamiodarone Glucuronide (M19) diffusion extracellular to periplasm | Carboxylamiodarone Glucuronide (M19) [extracellular space] <-> Carboxylamiodarone Glucuronide (M19) [periplasm] | several | - | - | -
AMIO_C_GLCt2pp: Glucuronate transport in via proton symport Carboxylamiodarone Glucuronide (M19), periplasmatic | Carboxylamiodarone Glucuronide (M19) [periplasm] + H+ [periplasm] -> Carboxylamiodarone Glucuronide (M19) [cytosol] + H+ [cytosol] | several | - | - | -
AMIO_Ctepp: beta-glucuronidase reaction product export Carboxylamiodarone (M12), periplasmatic | Carboxylamiodarone (M12) [cytosol] -> Carboxylamiodarone (M12) [periplasm] | several | - | - | -
AMIO_Ctex: Carboxylamiodarone (M12) diffusion extracellular to periplasm | Carboxylamiodarone (M12) [extracellular space] <-> Carboxylamiodarone (M12) [periplasm] | several | - | - | -
AMIO_GLCtex: Amiodarone Glucuronide (M16) diffusion extracellular to periplasm | Amiodarone Glucuronide (M16) [extracellular space] <-> Amiodarone Glucuronide (M16) [periplasm] | several | - | - | -
AMIO_GLCt2pp: Glucuronate transport in via proton symport Amiodarone Glucuronide (M16), periplasmatic | Amiodarone Glucuronide (M16) [periplasm] + H+ [periplasm] -> Amiodarone Glucuronide (M16) [cytosol] + H+ [cytosol] | several | - | - | -
AMIOtepp: beta-glucuronidase reaction product export Amiodarone, periplasmatic | Amiodarone [cytosol] -> Amiodarone [periplasm] | several | - | - | -
AMIOtex: Amiodarone diffusion extracellular to periplasm | Amiodarone [extracellular space] <-> Amiodarone [periplasm] | several | - | - | -
AMNTD_M6_GLCtex: Amantadine M6 Glucuronide diffusion extracellular to periplasm | Amantadine M6 Glucuronide [extracellular space] <-> Amantadine M6 Glucuronide [periplasm] | several | - | - | -
AMNTD_M6_GLCt2pp: Glucuronate transport in via proton symport Amantadine M6 Glucuronide, periplasmatic | Amantadine M6 Glucuronide [periplasm] + H+ [periplasm] -> Amantadine M6 Glucuronide [cytosol] + H+ [cytosol] | several | - | - | -
AMNTD_M6tepp: beta-glucuronidase reaction product export Oxidation Product Of M3 M6, periplasmatic | Oxidation Product Of M3 M6 [cytosol] -> Oxidation Product Of M3 M6 [periplasm] | several | - | - | -
AMNTD_M6tex: Oxidation Product Of M3 M6 diffusion extracellular to periplasm | Oxidation Product Of M3 M6 [extracellular space] <-> Oxidation Product Of M3 M6 [periplasm] | several | - | - | -
AMN_B_GLY_GLCtex: 4-Aminobenzoylglycine Glucuronide diffusion extracellular to periplasm | 4-Aminobenzoylglycine Glucuronide [extracellular space] <-> 4-Aminobenzoylglycine Glucuronide [periplasm] | several | - | - | -
AMN_B_GLY_GLCt2pp: Glucuronate transport in via proton symport 4-Aminobenzoylglycine Glucuronide, periplasmatic | 4-Aminobenzoylglycine Glucuronide [periplasm] + H+ [periplasm] -> 4-Aminobenzoylglycine Glucuronide [cytosol] + H+ [cytosol] | several | - | - | -
AMN_B_GLYtepp: beta-glucuronidase reaction product export 4-Aminobenzoylglycine, periplasmatic | 4-Aminobenzoylglycine [cytosol] -> 4-Aminobenzoylglycine [periplasm] | several | - | - | -
AMN_B_GLYtex: 4-Aminobenzoylglycine diffusion extracellular to periplasm | 4-Aminobenzoylglycine [extracellular space] <-> 4-Aminobenzoylglycine [periplasm] | several | - | - | -
ARAB_Ltex: L-arabinose diffusion extracellular to periplasm | L-arabinose [extracellular space] <-> L-arabinose [periplasm] | several | - | - | -
ARBabcpp: L-arabinose transport via ABC system, periplasmatic | L-arabinose [periplasm] + ATP [cytosol] + H2O [cytosol] -> ADP [cytosol] + L-arabinose [cytosol] + H+ [cytosol] + phosphate [cytosol] | several | 3.6.3.17 | - | -
ARBTtex: Arbutin diffusion extracellular to periplasm | Arbutin [extracellular space] <-> Arbutin [periplasm] | several | - | - | -
ARBTptspp: arbutin transport via PEP:Pyr PTS, periplasmatic | Arbutin [periplasm] + Phosphoenolpyruvate [cytosol] -> Arbutin 6-phosphate [cytosol] + Pyruvate [cytosol] | several | - | - | -
ARG_Ltex: L-arginine diffusion extracellular to periplasm | L-arginine [extracellular space] <-> L-arginine [periplasm] | several | - | - | -
r1667pp: Y+Lat2 Utilized Transport, periplasmatic | L-arginine [periplasm] + Ornithine [cytosol] <-> L-arginine [cytosol] + Ornithine [periplasm] | several | - | - | -
ORNabcpp: ornithine transport via ABC system, periplasmatic | ATP [cytosol] + H2O [cytosol] + Ornithine [periplasm] -> ADP [cytosol] + H+ [cytosol] + Ornithine [cytosol] + phosphate [cytosol] | several | 3.6.3.21 | - | -
PTRCORNt7pp: putrescine/ornithine antiporter, periplasmatic | Ornithine [cytosol] + Putrescine [periplasm] <-> Ornithine [periplasm] + Putrescine [cytosol] | several | - | - | -
ORNtex: Ornithine diffusion extracellular to periplasm | Ornithine [extracellular space] <-> Ornithine [periplasm] | several | - | - | -
PTRCtex2pp: putrescine excretion (cytosol to extracellular), periplasmatic | Putrescine [cytosol] -> Putrescine [periplasm] | several | - | - | -
PTRCabcpp: Putrescine-ABC transport, periplasmatic | ATP [cytosol] + H2O [cytosol] + Putrescine [periplasm] -> ADP [cytosol] + H+ [cytosol] + phosphate [cytosol] + Putrescine [cytosol] | several | 3.6.3.31 | - | -
PTRCt2pp: putrescine transport in via proton symport, periplasmatic | H+ [periplasm] + Putrescine [periplasm] -> H+ [cytosol] + Putrescine [cytosol] | several | - | - | -
PTRCtex: Putrescine diffusion extracellular to periplasm | Putrescine [extracellular space] <-> Putrescine [periplasm] | several | - | - | -
ASN_Ltex: L-asparagine diffusion extracellular to periplasm | L-asparagine [extracellular space] <-> L-asparagine [periplasm] | several | - | - | -
ASNt2rpp: L-asparagine reversible transport via proton symport, periplasmatic | L-asparagine [periplasm] + H+ [periplasm] <-> L-asparagine [cytosol] + H+ [cytosol] | several | - | - | -
ASP_Ltex: L-aspartate diffusion extracellular to periplasm | L-aspartate [extracellular space] <-> L-aspartate [periplasm] | several | - | - | -
ASPabcpp: L-aspartate transport via ABC system, periplasmatic | L-aspartate [periplasm] + ATP [cytosol] + H2O [cytosol] -> ADP [cytosol] + L-aspartate [cytosol] + H+ [cytosol] + phosphate [cytosol] | several | 3.6.3.21 | - | -
ASPt2_2ipp: Aspartate transport via proton symport (2 H) irreversible, periplasmatic | L-aspartate [periplasm] + 2 H+ [periplasm] -> L-aspartate [cytosol] + 2 H+ [cytosol] | several | - | - | -
ASPt2_3pp: L-asparate transport via proton symport (3 H), periplasmatic | L-aspartate [periplasm] + 3 H+ [periplasm] -> L-aspartate [cytosol] + 3 H+ [cytosol] | several | - | - | -
ATVACIDtepp: beta-glucuronidase reaction product export atorvastatin-acid, periplasmatic | atorvastatin-acid [cytosol] -> atorvastatin-acid [periplasm] | several | - | - | -
ATVACIDtex: atorvastatin-acid diffusion extracellular to periplasm | atorvastatin-acid [extracellular space] <-> atorvastatin-acid [periplasm] | several | - | - | -
ATVACYLGLUCtex: atorvastatin-acyl-glucuronide / G2 diffusion extracellular to periplasm | atorvastatin-acyl-glucuronide / G2 [extracellular space] <-> atorvastatin-acyl-glucuronide / G2 [periplasm] | several | - | - | -
ATVACYLGLUCt2pp: Glucuronate transport in via proton symport atorvastatin-acyl-glucuronide / G2, periplasmatic | atorvastatin-acyl-glucuronide / G2 [periplasm] + H+ [periplasm] -> atorvastatin-acyl-glucuronide / G2 [cytosol] + H+ [cytosol] | several | - | - | -
ATVETHGLUCtex: atorvastatin-ether-glucuronide -G1 diffusion extracellular to periplasm | atorvastatin-ether-glucuronide -G1 [extracellular space] <-> atorvastatin-ether-glucuronide -G1 [periplasm] | several | - | - | -
ATVETHGLUCt2pp: Glucuronate transport in via proton symport atorvastatin-ether-glucuronide -G1, periplasmatic | atorvastatin-ether-glucuronide -G1 [periplasm] + H+ [periplasm] -> atorvastatin-ether-glucuronide -G1 [cytosol] + H+ [cytosol] | several | - | - | -
ATVLACGLUCtex: atorvastatin-lactone-ether-glucuronide / G3 diffusion extracellular to periplasm | atorvastatin-lactone-ether-glucuronide / G3 [extracellular space] <-> atorvastatin-lactone-ether-glucuronide / G3 [periplasm] | several | - | - | -
ATVLACGLUCt2pp: Glucuronate transport in via proton symport atorvastatin-lactone-ether-glucuronide / G3, periplasmatic | atorvastatin-lactone-ether-glucuronide / G3 [periplasm] + H+ [periplasm] -> atorvastatin-lactone-ether-glucuronide / G3 [cytosol] + H+ [cytosol] | several | - | - | -
ATVLACtepp: beta-glucuronidase reaction product export atorvastatin-lactone, periplasmatic | atorvastatin-lactone [cytosol] -> atorvastatin-lactone [periplasm] | several | - | - | -
ATVLACtex: atorvastatin-lactone diffusion extracellular to periplasm | atorvastatin-lactone [extracellular space] <-> atorvastatin-lactone [periplasm] | several | - | - | -
BHPM_GLCtex: Bis-(P-Hydroxy-Phenyl)-Pyridyl-2-Methane Glucuronide diffusion extracellular to periplasm | Bis-(P-Hydroxy-Phenyl)-Pyridyl-2-Methane Glucuronide [extracellular space] <-> Bis-(P-Hydroxy-Phenyl)-Pyridyl-2-Methane Glucuronide [periplasm] | several | - | - | -
BHPM_GLCt2pp: Glucuronate transport in via proton symport Bis-(P-Hydroxy-Phenyl)-Pyridyl-2-Methane Glucuronide, periplasmatic | Bis-(P-Hydroxy-Phenyl)-Pyridyl-2-Methane Glucuronide [periplasm] + H+ [periplasm] -> Bis-(P-Hydroxy-Phenyl)-Pyridyl-2-Methane Glucuronide [cytosol] + H+ [cytosol] | several | - | - | -
BHPMtepp: beta-glucuronidase reaction product export (Bis-(P-Hydroxyphenyl)-Pyridyl-2-Methane, periplasmatic | (Bis-(P-Hydroxyphenyl)-Pyridyl-2-Methane [cytosol] -> (Bis-(P-Hydroxyphenyl)-Pyridyl-2-Methane [periplasm] | several | - | - | -
BHPMtex: (Bis-(P-Hydroxyphenyl)-Pyridyl-2-Methane diffusion extracellular to periplasm | (Bis-(P-Hydroxyphenyl)-Pyridyl-2-Methane [extracellular space] <-> (Bis-(P-Hydroxyphenyl)-Pyridyl-2-Methane [periplasm] | several | - | - | -
BILR_355tepp: beta-glucuronidase reaction product export BILR 355, periplasmatic | BILR 355 [cytosol] -> BILR 355 [periplasm] | several | - | - | -
BILR_355tex: BILR 355 diffusion extracellular to periplasm | BILR 355 [extracellular space] <-> BILR 355 [periplasm] | several | - | - | -
BILR_M10tex: BILR M10 diffusion extracellular to periplasm | BILR M10 [extracellular space] <-> BILR M10 [periplasm] | several | - | - | -
BILR_M10t2pp: Glucuronate transport in via proton symport BILR M10, periplasmatic | BILR M10 [periplasm] + H+ [periplasm] -> BILR M10 [cytosol] + H+ [cytosol] | several | - | - | -
BILR_M12tex: BILR M12 diffusion extracellular to periplasm | BILR M12 [extracellular space] <-> BILR M12 [periplasm] | several | - | - | -
BILR_M12t2pp: Glucuronate transport in via proton symport BILR M12, periplasmatic | BILR M12 [periplasm] + H+ [periplasm] -> BILR M12 [cytosol] + H+ [cytosol] | several | - | - | -
BILR_M14tepp: beta-glucuronidase reaction product export BILR M14, periplasmatic | BILR M14 [cytosol] -> BILR M14 [periplasm] | several | - | - | -
BILR_M14tex: BILR M14 diffusion extracellular to periplasm | BILR M14 [extracellular space] <-> BILR M14 [periplasm] | several | - | - | -
BILR_M15tex: BILR M15 diffusion extracellular to periplasm | BILR M15 [extracellular space] <-> BILR M15 [periplasm] | several | - | - | -
BILR_M15t2pp: Glucuronate transport in via proton symport BILR M15, periplasmatic | BILR M15 [periplasm] + H+ [periplasm] -> BILR M15 [cytosol] + H+ [cytosol] | several | - | - | -
BILR_M16tex: BILR M16 diffusion extracellular to periplasm | BILR M16 [extracellular space] <-> BILR M16 [periplasm] | several | - | - | -
BILR_M16t2pp: Glucuronate transport in via proton symport BILR M16, periplasmatic | BILR M16 [periplasm] + H+ [periplasm] -> BILR M16 [cytosol] + H+ [cytosol] | several | - | - | -
BILR_M7tepp: beta-glucuronidase reaction product export BILR M7, periplasmatic | BILR M7 [cytosol] -> BILR M7 [periplasm] | several | - | - | -
BILR_M7tex: BILR M7 diffusion extracellular to periplasm | BILR M7 [extracellular space] <-> BILR M7 [periplasm] | several | - | - | -
BSN_GLCtex: Bosentan Glucuronide diffusion extracellular to periplasm | Bosentan Glucuronide [extracellular space] <-> Bosentan Glucuronide [periplasm] | several | - | - | -
BSN_GLCt2pp: Glucuronate transport in via proton symport Bosentan Glucuronide, periplasmatic | Bosentan Glucuronide [periplasm] + H+ [periplasm] -> Bosentan Glucuronide [cytosol] + H+ [cytosol] | several | - | - | -
BSNtepp: beta-glucuronidase reaction product export Bosentan, periplasmatic | Bosentan [cytosol] -> Bosentan [periplasm] | several | - | - | -
BSNtex: Bosentan diffusion extracellular to periplasm | Bosentan [extracellular space] <-> Bosentan [periplasm] | several | - | - | -
BTNtex: Biotin diffusion extracellular to periplasm | Biotin [extracellular space] <-> Biotin [periplasm] | several | - | - | -
BTNT5rpp: Biotin uptake via permease (reversible), periplasmatic | Biotin [periplasm] <-> Biotin [cytosol] | several | - | - | -
BUTSO3tex: butanesulfonate diffusion extracellular to periplasm | butanesulfonate [extracellular space] <-> butanesulfonate [periplasm] | several | - | - | -
BUTSO3abcpp: butanesulfonate transport via ABC system, periplasmatic | ATP [cytosol] + butanesulfonate [periplasm] + H2O [cytosol] -> ADP [cytosol] + butanesulfonate [cytosol] + H+ [cytosol] + phosphate [cytosol] | several | - | - | -
BUTtex: butyrate diffusion extracellular to periplasm | Butyrate [extracellular space] <-> Butyrate [periplasm] | several | - | - | -
BUTt2rpp: Butyrate Transport via Proton Symport, Reversible, periplasmatic | Butyrate [periplasm] + H+ [periplasm] <-> Butyrate [cytosol] + H+ [cytosol] | several | - | - | -
BZAMt2rpp: Benzamide transport via proton symport, periplasm | Benzamide [periplasm] + H+ [periplasm] <-> Benzamide [cytosol] + H+ [cytosol] | several | - | - | -
BZ_GLCtex: Benzoic Acid Glucuronide diffusion extracellular to periplasm | Benzoic Acid Glucuronide [extracellular space] <-> Benzoic Acid Glucuronide [periplasm] | several | - | - | -
BZ_GLCt2pp: Glucuronate transport in via proton symport Benzoic Acid Glucuronide, periplasmatic | Benzoic Acid Glucuronide [periplasm] + H+ [periplasm] -> Benzoic Acid Glucuronide [cytosol] + H+ [cytosol] | several | - | - | -
BZtepp: beta-glucuronidase reaction product export Benzoate, periplasmatic | benzoate [cytosol] -> benzoate [periplasm] | several | - | - | -
BZtex: benzoate diffusion extracellular to periplasm | benzoate [extracellular space] <-> benzoate [periplasm] | several | - | - | -
C02528tex: chenodeoxycholate diffusion extracellular to periplasm | chenodeoxycholate [extracellular space] <-> chenodeoxycholate [periplasm] | several | - | - | -
BIACt2pp: Bile acid transport, chenodeoxycholate, periplasmatic | chenodeoxycholate [periplasm] + H+ [periplasm] <-> chenodeoxycholate [cytosol] + H+ [cytosol] | several | - | - | -
CA2tex: calcium(2+) diffusion extracellular to periplasm | calcium(2+) [extracellular space] <-> calcium(2+) [periplasm] | several | 3.6.3.8 | - | -
CAt4ipp: Calcium transport via proton antiport, irreversible, periplasmatic | calcium(2+) [periplasm] + H+ [cytosol] -> calcium(2+) [cytosol] + H+ [periplasm] | several | - | - | -
CARIBUPGLU_Stex: S-carboxy ibuprofen glucuronide diffusion extracellular to periplasm | S-carboxy ibuprofen glucuronide [extracellular space] <-> S-carboxy ibuprofen glucuronide [periplasm] | several | - | - | -
CARIBUPGLU_St2pp: Glucuronate transport in via proton symport (in),S-carboxy ibuprofen glucuronide, periplasmatic | S-carboxy ibuprofen glucuronide [periplasm] + H+ [periplasm] -> S-carboxy ibuprofen glucuronide [cytosol] + H+ [cytosol] | several | - | - | -
CARIBUP_Stepp: beta-glucuronidase reaction product export,S-carboxy ibuprofen, periplasmatic | S-carboxy ibuprofen [cytosol] -> S-carboxy ibuprofen [periplasm] | several | - | - | -
CARIBUP_Stex: S-carboxy ibuprofen diffusion extracellular to periplasm | S-carboxy ibuprofen [extracellular space] <-> S-carboxy ibuprofen [periplasm] | several | - | - | -
CBL1tex: Cob(I)alamin diffusion extracellular to periplasm | Cob(I)alamin [extracellular space] <-> Cob(I)alamin [periplasm] | several | - | - | -
CBL1abcpp: Cob(1)alamin transport via ABC system, periplasmatic | ATP [cytosol] + Cob(I)alamin [periplasm] + H2O [cytosol] -> ADP [cytosol] + Cob(I)alamin [cytosol] + H+ [cytosol] + phosphate [cytosol] | several | 3.6.3.33 | - | -
CBl1tepp: Cobalamin secretion, periplasmatic | Cob(I)alamin [cytosol] -> Cob(I)alamin [periplasm] | several | - | - | -
CBL2tex: Cob(II)alamin diffusion extracellular to periplasm | Cob(II)alamin [extracellular space] <-> Cob(II)alamin [periplasm] | several | - | - | -
CBL2abcpp: Cob(II)alamin transport via ABC system, periplasmatic | ATP [cytosol] + Cob(II)alamin [periplasm] + H2O [cytosol] -> ADP [cytosol] + Cob(II)alamin [cytosol] + H+ [cytosol] + phosphate [cytosol] | several | - | - | -
CBZ_GLCtex: Carbamazepine Glucuronide diffusion extracellular to periplasm | Carbamazepine Glucuronide [extracellular space] <-> Carbamazepine Glucuronide [periplasm] | several | - | - | -
CBZ_GLCt2pp: Glucuronate transport in via proton symport Carbamazepine Glucuronide, periplasmatic | Carbamazepine Glucuronide [periplasm] + H+ [periplasm] -> Carbamazepine Glucuronide [cytosol] + H+ [cytosol] | several | - | - | -
CBZtepp: beta-glucuronidase reaction product export Carbamazepine, periplasmatic | Carbamazepine [cytosol] -> Carbamazepine [periplasm] | several | - | - | -
CBZtex: Carbamazepine diffusion extracellular to periplasm | Carbamazepine [extracellular space] <-> Carbamazepine [periplasm] | several | - | - | -
CD2abc1pp: cadmium transport out via ABC system, periplasmatic | ATP [cytosol] + Cadmium [cytosol] + H2O [cytosol] -> ADP [cytosol] + Cadmium [periplasm] + H+ [cytosol] + phosphate [cytosol] | several | - | - | -
CD2tex: Cadmium diffusion extracellular to periplasm | Cadmium [extracellular space] <-> Cadmium [periplasm] | several | - | - | -
CD6168_GLCtex: CD6168 Glucuronide diffusion extracellular to periplasm | CD6168 Glucuronide [extracellular space] <-> CD6168 Glucuronide [periplasm] | several | - | - | -
CD6168_GLCt2pp: Glucuronate transport in via proton symport CD6168 Glucuronide, periplasmatic | CD6168 Glucuronide [periplasm] + H+ [periplasm] -> CD6168 Glucuronide [cytosol] + H+ [cytosol] | several | - | - | -
CD6168tepp: beta-glucuronidase reaction product export CD6168, periplasmatic | CD6168 [cytosol] -> CD6168 [periplasm] | several | - | - | -
CD6168tex: CD6168 diffusion extracellular to periplasm | CD6168 [extracellular space] <-> CD6168 [periplasm] | several | - | - | -
CGLYtex: L-cysteinylglycine diffusion extracellular to periplasm | L-cysteinylglycine [extracellular space] <-> L-cysteinylglycine [periplasm] | several | - | - | -
CGLYabcpp: L-cysteinylglycine transport via ABC system, periplasmatic | ATP [cytosol] + L-cysteinylglycine [periplasm] + H2O [cytosol] -> ADP [cytosol] + L-cysteinylglycine [cytosol] + H+ [cytosol] + phosphate [cytosol] | several | - | - | -
CHLPHNCL_GLCtex: Chloramphenicol 3-Glucuronide diffusion extracellular to periplasm | Chloramphenicol 3-Glucuronide [extracellular space] <-> Chloramphenicol 3-Glucuronide [periplasm] | several | - | - | -
CHLPHNCL_GLCt2pp: Glucuronate transport in via proton symport Chloramphenicol 3-Glucuronide, periplasmatic | Chloramphenicol 3-Glucuronide [periplasm] + H+ [periplasm] -> Chloramphenicol 3-Glucuronide [cytosol] + H+ [cytosol] | several | - | - | -
CHLPHNCLtepp: beta-glucuronidase reaction product export Chloramphenicol, periplasmatic | Chloramphenicol [cytosol] -> Chloramphenicol [periplasm] | several | - | - | -
CHLPHNCLtex: Chloramphenicol diffusion extracellular to periplasm | Chloramphenicol [extracellular space] <-> Chloramphenicol [periplasm] | several | - | - | -
CHOLATEtex: Cholate diffusion extracellular to periplasm | Cholate [extracellular space] <-> Cholate [periplasm] | several | - | - | -
BIACt1pp: Bile acid transport, cholate, periplasmatic | Cholate [periplasm] + H+ [periplasm] <-> Cholate [cytosol] + H+ [cytosol] | several | - | - | -
CHOLtex: Choline diffusion extracellular to periplasm | Choline [extracellular space] <-> Choline [periplasm] | several | - | - | -
CHLt2rpp: choline transport via proton symport, reversible, periplasmatic | Choline [periplasm] + H+ [periplasm] <-> Choline [cytosol] + H+ [cytosol] | several | - | - | -
CITtex: Citrate diffusion extracellular to periplasm | Citrate [extracellular space] <-> Citrate [periplasm] | several | - | - | -
CITt2pp: citrate transport in via proton symport, periplasmatic | Citrate [periplasm] + H+ [periplasm] -> Citrate [cytosol] + H+ [cytosol] | several | - | - | -
CITt7pp: Citrate transport via succinate antiport, periplasmatic | Citrate [periplasm] + Succinate [cytosol] <-> Citrate [cytosol] + Succinate [periplasm] | several | - | - | -
SUCCt2_2pp: succinate transport via proton symport (2 H), periplasmatic | 2 H+ [periplasm] + Succinate [periplasm] -> 2 H+ [cytosol] + Succinate [cytosol] | several | - | - | -
SUCCtpp: Succinate transport via diffusion, periplasmatic | Succinate [cytosol] <-> Succinate [periplasm] | several | - | - | -
SUCCt2_3pp: Succintate transport via proton symport (3 H), periplasmatic | 3 H+ [periplasm] + Succinate [periplasm] -> 3 H+ [cytosol] + Succinate [cytosol] | several | - | - | -
SUCCtex: Succinate diffusion extracellular to periplasm | Succinate [extracellular space] <-> Succinate [periplasm] | several | - | - | -
FEDCabcpp: iron (III) dicitrate transport via ABC system, periplasmatic | ATP [cytosol] + 2 Citrate [periplasm] + Fe3+ [periplasm] + H2O [cytosol] -> ADP [cytosol] + 2 Citrate [cytosol] + Fe3+ [cytosol] + H+ [cytosol] + phosphate [cytosol] | several | - | - | -
CLCXB_C_GLCtex: Carboxycelecoxib Glucuronide diffusion extracellular to periplasm | Carboxycelecoxib Glucuronide [extracellular space] <-> Carboxycelecoxib Glucuronide [periplasm] | several | - | - | -
CLCXB_C_GLCt2pp: Glucuronate transport in via proton symport Carboxycelecoxib Glucuronide, periplasmatic | Carboxycelecoxib Glucuronide [periplasm] + H+ [periplasm] -> Carboxycelecoxib Glucuronide [cytosol] + H+ [cytosol] | several | - | - | -
CLCXB_Ctepp: beta-glucuronidase reaction product export Carboxycelecoxib, periplasmatic | Carboxycelecoxib [cytosol] -> Carboxycelecoxib [periplasm] | several | - | - | -
CLCXB_Ctex: Carboxycelecoxib diffusion extracellular to periplasm | Carboxycelecoxib [extracellular space] <-> Carboxycelecoxib [periplasm] | several | - | - | -
CLCXB_GLCtex: Celecoxib Glucuronide diffusion extracellular to periplasm | Celecoxib Glucuronide [extracellular space] <-> Celecoxib Glucuronide [periplasm] | several | - | - | -
CLCXB_GLCt2pp: Glucuronate transport in via proton symport Celecoxib Glucuronide, periplasmatic | Celecoxib Glucuronide [periplasm] + H+ [periplasm] -> Celecoxib Glucuronide [cytosol] + H+ [cytosol] | several | - | - | -
CLCXBtepp: beta-glucuronidase reaction product export Celecoxib, periplasmatic | Celecoxib [cytosol] -> Celecoxib [periplasm] | several | - | - | -
CLCXBtex: Celecoxib diffusion extracellular to periplasm | Celecoxib [extracellular space] <-> Celecoxib [periplasm] | several | - | - | -
CLOBI_Ctepp: beta-glucuronidase reaction product export Clopidogrel Carboxylic Acid, periplasmatic | Clopidogrel Carboxylic Acid [cytosol] -> Clopidogrel Carboxylic Acid [periplasm] | several | - | - | -
CLOBI_Ctex: Clopidogrel Carboxylic Acid diffusion extracellular to periplasm | Clopidogrel Carboxylic Acid [extracellular space] <-> Clopidogrel Carboxylic Acid [periplasm] | several | - | - | -
CLOBI_GLCtex: Clopidogrel Acyl-Beta-D-Glucuronide diffusion extracellular to periplasm | Clopidogrel Acyl-Beta-D-Glucuronide [extracellular space] <-> Clopidogrel Acyl-Beta-D-Glucuronide [periplasm] | several | - | - | -
CLOBI_GLCt2pp: Glucuronate transport in via proton symport Clopidogrel Acyl-Beta-D-Glucuronide, periplasmatic | Clopidogrel Acyl-Beta-D-Glucuronide [periplasm] + H+ [periplasm] -> Clopidogrel Acyl-Beta-D-Glucuronide [cytosol] + H+ [cytosol] | several | - | - | -
CLtex: Chloride diffusion extracellular to periplasm | Chloride [extracellular space] <-> Chloride [periplasm] | several | - | - | -
r2137pp: Major Facilitator(MFS) TCDB:2.A.1.14.6, periplasmatic | Chloride [periplasm] <-> Chloride [cytosol] | several | - | - | -
CO2tex: carbon dioxide diffusion extracellular to periplasm | CO2 [extracellular space] <-> CO2 [periplasm] | several | - | - | -
CO2tpp: CO2 Transporter via Diffusion, periplasmatic | CO2 [periplasm] <-> CO2 [cytosol] | several | - | - | -
COBALT2tex: Co2+ diffusion extracellular to periplasm | Co2+ [extracellular space] <-> Co2+ [periplasm] | several | - | - | -
COBALTt5pp: cobalt transport in/out via permease (no H+), periplasmatic | Co2+ [cytosol] <-> Co2+ [periplasm] | several | - | - | -
CRNtex: L-Carnitine diffusion extracellular to periplasm | L-Carnitine [extracellular space] <-> L-Carnitine [periplasm] | several | - | - | -
CRNt7pp: Carnitine/butyrobetaine antiporter, periplasmatic | L-Carnitine [periplasm] + gamma-butyrobetaine [cytosol] <-> L-Carnitine [cytosol] + gamma-butyrobetaine [periplasm] | several | - | - | -
GBBTNtex: gamma-butyrobetaine diffusion extracellular to periplasm | gamma-butyrobetaine [extracellular space] <-> gamma-butyrobetaine [periplasm] | several | - | - | -
CRVSM1tepp: beta-glucuronidase reaction product export cerivastatin-M1, periplasmatic | cerivastatin-M1 [cytosol] -> cerivastatin-M1 [periplasm] | several | - | - | -
CRVSM1tex: cerivastatin-M1 diffusion extracellular to periplasm | cerivastatin-M1 [extracellular space] <-> cerivastatin-M1 [periplasm] | several | - | - | -
CRVSM23tepp: beta-glucuronidase reaction product export cerivastatin-M23, periplasmatic | cerivastatin-M23 [cytosol] -> cerivastatin-M23 [periplasm] | several | - | - | -
CRVSM23tex: cerivastatin-M23 diffusion extracellular to periplasm | cerivastatin-M23 [extracellular space] <-> cerivastatin-M23 [periplasm] | several | - | - | -
CSNtex: cytosine diffusion extracellular to periplasm | cytosine [extracellular space] <-> cytosine [periplasm] | several | - | - | -
CSNt2pp: cytosine transport in via proton symport, periplasmatic | cytosine [periplasm] + H+ [periplasm] -> cytosine [cytosol] + H+ [cytosol] | several | - | - | -
CTBTtex: crotonobetaine diffusion extracellular to periplasm | crotonobetaine [extracellular space] <-> crotonobetaine [periplasm] | several | - | - | -
CTBTtpp: Crotonobetaine transport, periplasmatic | crotonobetaine [cytosol] -> crotonobetaine [periplasm] | several | - | - | -
CU2tex: Cu2+ diffusion extracellular to periplasm | Cu2+ [extracellular space] <-> Cu2+ [periplasm] | several | - | - | -
Cuabcpp: Copper transport via ABC system, periplasmatic | ATP [cytosol] + Cu2+ [periplasm] + H2O [cytosol] -> ADP [cytosol] + Cu2+ [cytosol] + H+ [cytosol] + phosphate [cytosol] | several | - | - | -
Cut1pp: Copper export via ATPase, periplasmatic | ATP [cytosol] + Cu2+ [cytosol] + H2O [cytosol] -> ADP [cytosol] + Cu2+ [periplasm] + H+ [cytosol] + phosphate [cytosol] | several | - | - | -
CVM1GLUCtex: cerivastatin-M1-glucuronide diffusion extracellular to periplasm | cerivastatin-M1-glucuronide [extracellular space] <-> cerivastatin-M1-glucuronide [periplasm] | several | - | - | -